One subsystem of 1581050.0 (lanl/friendlyNets), a genome-scale metabolic model of Corynebacterium sp. HMSC04H06: 12 reactions and 8 genes.
The model file names no subsystems; reactions are grouped by the subsystem or pathway that their identifiers have in BiGG, VMH, KEGG or MetaCyc, so a group may be only a fragment of its pathway.

1. L-Tyrosine:2-oxoglutarate aminotransferase, EC 2.6.1.1, 2.6.1.5, 2.6.1.57
   2-Oxoglutarate + L-Tyrosine ⇌ L-Glutamate + p-hydroxyphenylpyruvate  (cytosol)
   Genes: WP_070768530.1 and WP_070769530.1

2. Chorismate hydroxymutase, EC 5.4.4.2, 5.4.99.6
   Chorismate ⇌ Isochorismate  (cytosol)
   Genes: WP_070769651.1

3. 2-succinyl-5-enolpyruvyl-6-hydroxy-3-cyclohexene-1-carboxylate synthase, EC 2.2.1.9
   Isochorismate + 2-Oxoglutarate + H+ → 2-Succinyl-5-enolpyruvyl-6-hydroxy-3-cyclohexene-1-carboxylate + CO2  (cytosol)
   Genes: WP_070768159.1

4. 2-succinyl-6-hydroxy-2,4-cyclohexadiene-1-carboxylate synthase, EC 4.2.99.20
   2-Succinyl-5-enolpyruvyl-6-hydroxy-3-cyclohexene-1-carboxylate → Pyruvate + SHCHC  (cytosol)

5. (1R,6R)-6-hydroxy-2-succinylcyclohexa-2,4-diene-1-carboxylate hydrolyase (2-succinylbenzoate-forming), EC 4.2.1.113
   SHCHC → H2O + Succinylbenzoate  (cytosol)
   Genes: WP_070768156.1

6. O-Succinylbenzoate:CoA ligase (AMP-forming), EC 6.2.1.26
   Succinylbenzoate + ATP + CoA → PPi + AMP + H+ + Succinylbenzoyl-CoA  (cytosol)
   Genes: WP_070768233.1

7. 4-(2-carboxyphenyl)-4-oxobutanoyl-CoA dehydratase (cyclizing), EC 4.1.3.36
   H+ + Succinylbenzoyl-CoA → 1,4-Dihydroxy-2-naphthoyl-CoA + H2O  (cytosol)
   Genes: WP_070768155.1

8. chorismate pyruvate-lyase (4-hydroxybenzoate-forming), EC 4.1.3.40
   Chorismate → 4-Hydroxybenzoate + Pyruvate  (cytosol)

9. all-trans-octaprenyl-diphosphate:4-hydroxybenzoate 3-octaprenyltransferase, EC 2.5.1.-, 2.5.1.39
   4-Hydroxybenzoate + Farnesylfarnesylgeraniol → 3-Octaprenyl-4-hydroxybenzoate + PPi + H+  (cytosol)

10. rxn03396, EC 1.14.13.-
   2-Octaprenyl-6-methoxyphenol + NADPH + O2 → H2O + NADP + H+ + 2-Octaprenyl-6-methoxy-1,4-benzoquinone  (cytosol)

11. rxn03397_c0, EC 2.1.1.201
   2-Octaprenyl-6-methoxy-1,4-benzoquinone + S-Adenosyl-L-methionine → 2-Octaprenyl-3-methyl-6-methoxy-1,4-benzoquinone + S-Adenosyl-homocysteine + H+  (cytosol)
   Genes: WP_070768162.1

12. 2-Octaprenyl-3-methyl-6-methoxy-1,4-benzoquinone ,NADPH2:oxygen oxidoreductase, EC 1.14.13.-
   NADPH + O2 + H+ + 2-Octaprenyl-3-methyl-6-methoxy-1,4-benzoquinone → 2-Octaprenyl-3-methyl-5-hydroxy-6-methoxy-1,4-benzoquinone + H2O + NADP  (cytosol)

Genes: WP_070768162.1, WP_070768530.1, WP_070769530.1, WP_070768159.1, WP_070768155.1, WP_070768233.1, WP_070769651.1, WP_070768156.1

Subsystem: Ubiquinone and other terpenoid-quinone biosynthesis